Cardiolipin Biosynthesis CL(18:2(9Z,12Z)/18:0/20:2(11Z,14Z)/20:2(11Z,14Z)) (SMP0295057)

Organism: Mus musculus
Category: Metabolite Pathway / Metabolic

Description:
Cardiolipin (CL) is an important component of the inner mitochondrial membrane where it constitutes about 20% of the total lipid composition. It is essential for the optimal function of numerous enzymes that are involved in mitochondrial energy metabolism (Wikipedia). Cardiolipin biosynthesis occurs mainly in the mitochondria, but there also exists an alternative synthesis route for CDP-diacylglycerol that takes place in the endoplasmic reticulum. This second route may supplement this pathway. All membrane-localized enzymes are coloured dark green in the image. First, dihydroxyacetone phosphate (or glycerone phosphate) from glycolysis is used by the cytosolic enzyme glycerol-3-phosphate dehydrogenase [NAD(+)] to synthesize sn-glycerol 3-phosphate. Second, the mitochondrial outer membrane enzyme glycerol-3-phosphate acyltransferase esterifies an acyl-group to the sn-1 position of sn-glycerol 3-phosphate to form 1-acyl-sn-glycerol 3-phosphate (lysophosphatidic acid or LPA). Third, the enzyme 1-acyl-sn-glycerol-3-phosphate acyltransferase converts LPA into phosphatidic acid (PA or 1,2-diacyl-sn-glycerol 3-phosphate) by esterifying an acyl-group to the sn-2 position of the glycerol backbone. PA is then transferred to the inner mitochondrial membrane to continue cardiolipin synthesis. Fourth, magnesium-dependent phosphatidate cytidylyltransferase catalyzes the conversion of PA into CDP-diacylglycerol. Fifth, CDP-diacylglycerol--glycerol-3-phosphate 3-phosphatidyltransferase synthesizes phosphatidylglycerophosphate (PGP). Sixth, phosphatidylglycerophosphatase and protein-tyrosine phosphatase dephosphorylates PGP to form phosphatidylglycerol (PG). Last, cardiolipin synthase catalyzes the synthesis of cardiolipin by transferring a phosphatidyl group from a second CDP-diacylglycerol to PG. It requires a divalent metal cation cofactor.

Reactions among these elements:
1. Dihydroxyacetone phosphate + NADH => Glycerol 3-phosphate + NAD; enzyme: Glycerol-3-phosphate dehydrogenase [NAD(+)], cytoplasmic (Gpd1)
2. Linoleoyl-CoA + Glycerol 3-phosphate => Coenzyme A + LysoPA(18:2(9Z,12Z)/0:0); enzyme: Glycerol-3-phosphate acyltransferase (Gpam), glycerol-3-phosphate acyltransferase
3. LysoPA(18:2(9Z,12Z)/0:0) + Stearoyl-CoA => PA(18:2(9Z,12Z)/18:0) + Coenzyme A; enzyme: 1-Acyl-sn-glycerol-3-phosphate acyltransferase epsilon (Agpat5)
4. Cytidine triphosphate + PA(18:2(9Z,12Z)/18:0) => Pyrophosphate + CDP-DG(18:2(9Z,12Z)/18:0); enzyme: Phosphatidate cytidylyltransferase 2 (Cds2)
5. CDP-DG(18:2(9Z,12Z)/18:0) + Glycerol 3-phosphate => PGP(18:2(9Z,12Z)/18:0) + Cytidine monophosphate; enzyme: CDP-diacylglycerol--glycerol-3-phosphate 3-phosphatidyltransferase, mitochondrial (Pgs1)

Proteins:
Glycerol-3-phosphate dehydrogenase [NAD(+)], cytoplasmic (Gpd1, P13707); Glycerol-3-phosphate dehydrogenase [NAD(+)], cytoplasmic (Gpd1, Q5DTS5); 1-Acyl-sn-glycerol-3-phosphate acyltransferase epsilon (Agpat5, Q9D1E8); 1-acyl-sn-glycerol-3-phosphate acyltransferase epsilon (Agpat5, Q8CGN6); Phosphatidate cytidylyltransferase 2 (Cds2, Q99L43); Phosphatidate cytidylyltransferase 2 (Cds2, Q6NSU1); CDP-diacylglycerol--glycerol-3-phosphate 3-phosphatidyltransferase, mitochondrial (Pgs1, Q8BHF7); CDP-diacylglycerol--glycerol-3-phosphate 3-phosphatidyltransferase, mitochondrial (Pgs1, Q8R4R7); Phosphatidylglycerophosphatase and protein-tyrosine phosphatase 1 (Ptpmt1, Q66GT5); Phosphatidylglycerophosphatase and protein-tyrosine phosphatase 1 (Ptpmt1, Q9D622); Glycerol-3-phosphate acyltransferase; Cardiolipin synthase

Genes in the diagram:
Gpam, Crls1

Metabolites:
CDP-DG(18:2(9Z,12Z)/18:0); Coenzyme A; Cytidine monophosphate; Cytidine triphosphate; Dihydroxyacetone phosphate; Glycerol 3-phosphate; Hydrogen Ion; Linoleoyl-CoA; LysoPA(18:2(9Z,12Z)/0:0); NAD; NADH; PA(18:2(9Z,12Z)/18:0); PG(16:0/16:0); PGP(18:2(9Z,12Z)/18:0); Phosphate; Pyrophosphate; Stearoyl-CoA; Water

References:
PMID 3027100, PMID 3755721, PMID 3015943, PMID 1721057, PMID 16682971, PMID 16141072